A KEGG organism pathway
Organism: Sylvia atricapilla (blackcap) (Eukaryotes > Animals > Birds > Passeriformes)
The steps and any description are KEGG's general ones. This genome's genes are matched to them by orthology.
Only part of this genome's gene assignments is listed here. (part 10 of 12)

[Further reactions]
  sn-Glycerol 3-phosphate <=> Glycerone phosphate. sn-Glycerol 3-phosphate + NAD+ <=> Glycerone phosphate + NADH + H+ (R00842, EC 1.1.1.8). Catalysed by glycerol-3-phosphate dehydrogenase (NAD+): GPD1L (136362056), 136363676, GPD1 (136372748).
  sn-Glycerol 3-phosphate <=> Glycerol. ATP + Glycerol <=> ADP + sn-Glycerol 3-phosphate (R00847, EC 2.7.1.30). Catalysed by glycerol kinase: GK (136358132).
  sn-Glycerol 3-phosphate <=> Glycerone phosphate. sn-Glycerol 3-phosphate + FAD <=> Glycerone phosphate + FADH2 (R00848, EC 1.1.5.3). Catalysed by glycerol-3-phosphate dehydrogenase: GPD2 (136363758).
  Acylglycerone phosphate <=> O-Alkylglycerone phosphate. Acylglycerone phosphate + Long-chain alcohol <=> O-Alkylglycerone phosphate + Long-chain acid anion (R04311, EC 2.5.1.26). Catalysed by alkyldihydroxyacetonephosphate synthase: AGPS (136363466).
  1-Alkyl-2-acetyl-sn-glycerol <=> 2-Acetyl-1-alkyl-sn-glycero-3-phosphocholine. CDP-choline + 1-Alkyl-2-acetyl-sn-glycerol <=> CMP + 2-Acetyl-1-alkyl-sn-glycero-3-phosphocholine (R04321, EC 2.7.8.2). Catalysed by diacylglycerol cholinephosphotransferase: CHPT1; choline/ethanolamine phosphotransferase: CEPT1.
  2-Acetyl-1-alkyl-sn-glycero-3-phosphocholine <=> 1-Organyl-2-lyso-sn-glycero-3-phosphocholine. Acetyl-CoA + 1-Organyl-2-lyso-sn-glycero-3-phosphocholine <=> CoA + 2-Acetyl-1-alkyl-sn-glycero-3-phosphocholine (R03437, EC 2.3.1.67). Catalysed by lysophosphatidylcholine acyltransferase / lyso-PAF acetyltransferase: LPCAT1 (136366450), LPCAT2 (136366633).
  1-Organyl-2-lyso-sn-glycero-3-phosphocholine <=> 1-Radyl-2-acyl-sn-glycero-3-phosphocholine. Acyl-CoA + 1-Organyl-2-lyso-sn-glycero-3-phosphocholine <=> CoA + 1-Radyl-2-acyl-sn-glycero-3-phosphocholine (R03438, EC 2.3.1.23). Catalysed by lysophosphatidylcholine acyltransferase / lyso-PAF acetyltransferase: LPCAT1, LPCAT2.
  1-Organyl-2-lyso-sn-glycero-3-phosphocholine <=> 1-Radyl-2-acyl-sn-glycero-3-phosphocholine. 1-Radyl-2-acyl-sn-glycero-3-phosphocholine + H2O <=> 1-Organyl-2-lyso-sn-glycero-3-phosphocholine + Carboxylate (R07387, EC 3.1.1.4). Catalysed by secretory phospholipase A2: PLA2G12A, PLA2G12B, PLA2G10, PLA2G1B, PLA2G3, PROCA1, 136370662, 136370791, 136370792, 136370907, 136373478; phospholipase B1, membrane-associated: PLB1; cytosolic phospholipase A2: 136362574, 136362577, 136362586; calcium-independent phospholipase A2: PLA2G6.
  2-Acetyl-1-alkyl-sn-glycero-3-phosphocholine <=> 1-Organyl-2-lyso-sn-glycero-3-phosphocholine. 2-Acetyl-1-alkyl-sn-glycero-3-phosphocholine + H2O <=> 1-Organyl-2-lyso-sn-glycero-3-phosphocholine + Acetate (R04452, EC 3.1.1.47). Catalysed by platelet-activating factor acetylhydrolase: PLA2G7 (136358716), PAFAH2 (136371347); platelet-activating factor acetylhydrolase IB subunit alpha: PAFAH1B1 (136370265).
  1,2-Diacyl-sn-glycerol <=> Phosphatidate. ATP + 1,2-Diacyl-sn-glycerol <=> ADP + Phosphatidate (R02240, EC 2.7.1.107). Catalysed by diacylglycerol kinase (ATP): DGKH (136357780), DGKB (136360703), DGKI (136361667), DGKZ (136362532), 136365548, DGKD (136365613), DGKE (136369376), DGKK (136370418), DGKQ (136374102).
  N-Acetyl-D-glucosamine 6-phosphate <=> D-Glucosamine 6-phosphate. N-Acetyl-D-glucosamine 6-phosphate + H2O <=> D-Glucosamine 6-phosphate + Acetate (R02059, EC 3.5.1.25). Catalysed by N-acetylglucosamine-6-phosphate deacetylase: AMDHD2 (136368047).
  cis-4-Hydroxy-D-proline <=> 1-Pyrroline-4-hydroxy-2-carboxylate. cis-4-Hydroxy-D-proline + Oxygen <=> 1-Pyrroline-4-hydroxy-2-carboxylate + Hydrogen peroxide (R04221, EC 1.4.3.3). Catalysed by D-amino-acid oxidase: DAO.
  3-(Methylthio)propanoate <=> 1,2-Dihydroxy-5-(methylthio)pent-1-en-3-one. 1,2-Dihydroxy-5-(methylthio)pent-1-en-3-one + Oxygen <=> 3-(Methylthio)propanoate + Formate + CO (R07363, EC 1.13.11.53). Catalysed by 1,2-dihydroxy-3-keto-5-methylthiopentene dioxygenase: ADI1.
  Phytic acid <=> 1-Diphosinositol pentakisphosphate. ATP + Phytic acid <=> ADP + 1-Diphosinositol pentakisphosphate (R05799, EC 2.7.4.24). Catalysed by inositol-hexakisphosphate/diphosphoinositol-pentakisphosphate 1-kinase: PPIP5K1 (136366842), PPIP5K2 (136374133).
  1-Diphosinositol pentakisphosphate <=> 1D-myo-Inositol 1,5-bis(diphosphate) 2,3,4,6-tetrakisphosphate. ATP + 1-Diphosinositol pentakisphosphate <=> ADP + 1D-myo-Inositol 1,5-bis(diphosphate) 2,3,4,6-tetrakisphosphate (R10548, EC 2.7.4.21). Catalysed by inositol-hexakisphosphate 5-kinase: IP6K2 (136365959), IP6K1 (136366130), IP6K3 (136371485).
  Phytic acid <=> 5-PP-InsP5. ATP + Phytic acid <=> ADP + 5-PP-InsP5 (R09087, EC 2.7.4.21). Catalysed by inositol-hexakisphosphate 5-kinase: IP6K2, IP6K1, IP6K3.
  5-PP-InsP5 <=> 1D-myo-Inositol 1,5-bis(diphosphate) 2,3,4,6-tetrakisphosphate. ATP + 5-PP-InsP5 <=> ADP + 1D-myo-Inositol 1,5-bis(diphosphate) 2,3,4,6-tetrakisphosphate (R08964, EC 2.7.4.24). Catalysed by inositol-hexakisphosphate/diphosphoinositol-pentakisphosphate 1-kinase: PPIP5K1, PPIP5K2.
  Calcidiol <=> Secalciferol. Calcidiol + 2 Reduced adrenal ferredoxin + 2 H+ + Oxygen <=> Secalciferol + 2 Oxidized adrenal ferredoxin + H2O (R09516, EC 1.14.15.16). Catalysed by vitamin D3 24-hydroxylase: CYP24A1 (136368699).
  Calcitriol <=> Calcitetrol. Calcitriol + 2 Reduced adrenal ferredoxin + 2 H+ + Oxygen <=> Calcitetrol + 2 Oxidized adrenal ferredoxin + H2O (R09515, EC 1.14.15.16). Catalysed by vitamin D3 24-hydroxylase: CYP24A1.
  1-Acylglycerol <=> 1-Acyl-sn-glycerol 3-phosphate. ATP + 1-Acylglycerol <=> ADP + 1-Acyl-sn-glycerol 3-phosphate (R02757, EC 2.7.1.94). Catalysed by acylglycerol kinase: AGK (136361665).
  1-Acylglycerol <=> 1,2-Diacyl-sn-glycerol. Acyl-CoA + 1-Acylglycerol <=> CoA + 1,2-Diacyl-sn-glycerol (R03755, EC 2.3.1.22). Catalysed by 2-acylglycerol O-acyltransferase 2: MOGAT2 (136373635); 2-acylglycerol O-acyltransferase 1: MOGAT1 (136365631).
  1-Acylglycerol <=> 1,2-Diacyl-sn-glycerol. 2,3-Dehydroacyl-CoA + 1-Acylglycerol <=> CoA + 1,2-Diacyl-sn-glycerol (R03756, EC 2.3.1.22). Catalysed by 2-acylglycerol O-acyltransferase 2: MOGAT2; 2-acylglycerol O-acyltransferase 1: MOGAT1.
  Lactosylceramide <=> Globotriaosylceramide. H2O + Globotriaosylceramide <=> D-Galactose + Lactosylceramide (R05961, EC 3.2.1.22). Catalysed by alpha-galactosidase: GLA.
  Globotriaosylceramide <=> Globoside. H2O + Globoside <=> N-Acetyl-D-galactosamine + Globotriaosylceramide (R05963, EC 3.2.1.52). Catalysed by hexosaminidase: HEXA, HEXB.
  Globoside <=> Galactosylgloboside. UDP-D-galactose + Globoside <=> UDP + Galactosylgloboside (R05964, EC 2.4.1.-). Catalysed by beta-1,3-galactosyltransferase 5: B3GALT5.
  Galactosylgloboside <=> Monosialylgalactosylgloboside. CMP-N-acetylneuraminate + Galactosylgloboside <=> CMP + Monosialylgalactosylgloboside (R05967, EC 2.4.3.2). Catalysed by beta-galactoside alpha-2,3-sialyltransferase (sialyltransferase 4A): ST3GAL1; beta-galactoside alpha-2,3-sialyltransferase (sialyltransferase 4B): ST3GAL2.
  Monosialylgalactosylgloboside <=> V3(NeuAc)2-Gb5Cer. Monosialylgalactosylgloboside + CMP-N-acetylneuraminate <=> V3(NeuAc)2-Gb5Cer + CMP (R13175, EC 2.4.3.8). Catalysed by alpha-N-acetylneuraminate alpha-2,8-sialyltransferase (sialyltransferase 8A): ST8SIA1.
  Globoside <=> IV4-alpha-Gal-Gb4Cer. UDP-D-galactose + Globoside <=> UDP + IV4-alpha-Gal-Gb4Cer (R11376, EC 2.4.1.228). Catalysed by lactosylceramide 4-alpha-galactosyltransferase: 136360924, 136361605.
  IV4-alpha-Gal-Gb4Cer <=> NORint. UDP-N-acetyl-D-galactosamine + IV4-alpha-Gal-Gb4Cer <=> UDP + NORint (R11379, EC 2.4.1.79). Catalysed by galactosylgalactosylglucosylceramide beta-D-acetylgalactosaminyltransferase: B3GALNT1.
  NORint <=> NOR2 antigen. UDP-D-galactose + NORint <=> UDP + NOR2 antigen (R11377, EC 2.4.1.228). Catalysed by lactosylceramide 4-alpha-galactosyltransferase: 136360924, 136361605.
  GM3 <=> GM2. UDP-N-acetyl-D-galactosamine + GM3 <=> UDP + GM2 (R05939, EC 2.4.1.92). Catalysed by (N-Acetylneuraminyl)-galactosylglucosylceramide N-acetylgalactosaminyltransferase: B4GALNT1 (136372705).
  GM1 <=> GD1a. CMP-N-acetylneuraminate + GM1 <=> CMP + GD1a (R05942, EC 2.4.3.2). Catalysed by beta-galactoside alpha-2,3-sialyltransferase (sialyltransferase 4A): ST3GAL1; beta-galactoside alpha-2,3-sialyltransferase (sialyltransferase 4B): ST3GAL2.
  GD1a <=> GT1a. CMP-N-acetylneuraminate + GD1a <=> CMP + GT1a (R05943, EC 2.4.3.-). Catalysed by alpha-N-acetyl-neuraminate alpha-2,8-sialyltransferase (sialyltransferase 8E): ST8SIA5.
  GM2 <=> GM1. GM1 + H2O <=> GM2 + D-Galactose (R06010, EC 3.2.1.23). Catalysed by beta-galactosidase: GLB1.
  GM3 <=> GM2. GM2 + H2O <=> GM3 + N-Acetyl-D-galactosamine (R06004, EC 3.2.1.52). Catalysed by hexosaminidase: HEXA, HEXB.
  GD3 <=> GD2. UDP-N-acetyl-D-galactosamine + GD3 <=> UDP + GD2 (R05946, EC 2.4.1.92). Catalysed by (N-Acetylneuraminyl)-galactosylglucosylceramide N-acetylgalactosaminyltransferase: B4GALNT1.
  GD1b <=> GT1b. CMP-N-acetylneuraminate + GD1b <=> CMP + GT1b (R05949, EC 2.4.3.2). Catalysed by beta-galactoside alpha-2,3-sialyltransferase (sialyltransferase 4A): ST3GAL1; beta-galactoside alpha-2,3-sialyltransferase (sialyltransferase 4B): ST3GAL2.
  GT1b <=> GQ1b. CMP-N-acetylneuraminate + GT1b <=> CMP + GQ1b (R05950, EC 2.4.99.-). Catalysed by alpha-N-acetyl-neuraminate alpha-2,8-sialyltransferase (sialyltransferase 8E): ST8SIA5.
  GT3 <=> GT2. UDP-N-acetyl-D-galactosamine + GT3 <=> UDP + GT2 (R05952, EC 2.4.1.92). Catalysed by (N-Acetylneuraminyl)-galactosylglucosylceramide N-acetylgalactosaminyltransferase: B4GALNT1.
  Choline phosphate <=> Choline. Choline phosphate + H2O <=> Choline + Orthophosphate (R06871, EC 3.1.3.75). Catalysed by phosphoethanolamine/phosphocholine phosphatase: PHOSPHO1 (136375009).
  Phosphatidylethanolamine <=> Phosphatidate. Phosphatidylethanolamine + H2O <=> Ethanolamine + Phosphatidate (R02051, EC 3.1.4.4). Catalysed by phospholipase D1/2: PLD1; phospholipase D3/4: PLD4.
  Phosphatidylethanolamine <=> Phosphatidylserine. Phosphatidylethanolamine + L-Serine <=> Phosphatidylserine + Ethanolamine (R07376, EC 2.7.8.29). Catalysed by phosphatidylserine synthase 2: PTDSS2 (136362236).
  CDP-diacylglycerol <=> Phosphatidylglycerophosphate. CDP-diacylglycerol + sn-Glycerol 3-phosphate <=> CMP + Phosphatidylglycerophosphate (R01801, EC 2.7.8.5). Catalysed by CDP-diacylglycerol---glycerol-3-phosphate 3-phosphatidyltransferase: PGS1 (136369396).
  CDP-diacylglycerol + Phosphatidylglycerol <=> Cardiolipin. Phosphatidylglycerol + CDP-diacylglycerol <=> Cardiolipin + CMP (R02030, EC 2.7.8.41). Catalysed by cardiolipin synthase (CMP-forming): CRLS1 (136359628).
  D-Glucose 6-phosphate <=> D-Glucose. ATP + D-Glucose <=> ADP + D-Glucose 6-phosphate (R00299, EC 2.7.1.1, 2.7.1.2). Catalysed by hexokinase: HK1, 136364421, HK3, HK2; glucokinase: GCK.
  D-Glucose 6-phosphate <=> D-Glucose. D-Glucose 6-phosphate + H2O <=> D-Glucose + Orthophosphate (R00303, EC 3.1.3.9). Catalysed by glucose-6-phosphatase: G6PC2, G6PC1, G6PC3.
  D-Glucose 6-phosphate <=> D-Fructose 6-phosphate (R00771, EC 5.3.1.9). Catalysed by glucose-6-phosphate isomerase: GPI.
  D-Glucose 6-phosphate <=> 1D-myo-Inositol 3-phosphate (R07324, EC 5.5.1.4). Catalysed by myo-inositol-1-phosphate synthase: ISYNA1 (136371863).
  D-Ornithine <=> 5-Amino-2-oxopentanoic acid. D-Ornithine + H2O + Oxygen <=> 5-Amino-2-oxopentanoic acid + Ammonia + Hydrogen peroxide (R02457, EC 1.4.3.3). Catalysed by D-amino-acid oxidase: DAO.
  Lactosylceramide <=> Glucosylceramide. Lactosylceramide + H2O <=> Glucosylceramide + D-Galactose (R03355, EC 3.2.1.23). Catalysed by beta-galactosidase: GLB1.
  Lactosylceramide <=> GA2. UDP-N-acetyl-D-galactosamine + Lactosylceramide <=> UDP + GA2 (R05938, EC 2.4.1.92). Catalysed by (N-Acetylneuraminyl)-galactosylglucosylceramide N-acetylgalactosaminyltransferase: B4GALNT1.
  Asialo-GM1 <=> GM1b. CMP-N-acetylneuraminate + Asialo-GM1 <=> CMP + GM1b (R05957, EC 2.4.3.2). Catalysed by beta-galactoside alpha-2,3-sialyltransferase (sialyltransferase 4A): ST3GAL1; beta-galactoside alpha-2,3-sialyltransferase (sialyltransferase 4B): ST3GAL2.
  GM1b <=> GD1c. CMP-N-acetylneuraminate + GM1b <=> CMP + GD1c (R05958). Catalysed by alpha-N-acetyl-neuraminate alpha-2,8-sialyltransferase (sialyltransferase 8E): ST8SIA5.
  Lactosylceramide <=> Lactosylceramide sulfate. 3'-Phosphoadenylyl sulfate + Lactosylceramide <=> Adenosine 3',5'-bisphosphate + Lactosylceramide sulfate (R12960, EC 2.8.2.11). Catalysed by galactosylceramide sulfotransferase: GAL3ST1.
  Lactosylceramide sulfate <=> Gangliotriaosylceramide-II3 sulfate. UDP-N-acetyl-D-galactosamine + Lactosylceramide sulfate <=> UDP + Gangliotriaosylceramide-II3 sulfate (R12962, EC 2.4.1.92). Catalysed by (N-Acetylneuraminyl)-galactosylglucosylceramide N-acetylgalactosaminyltransferase: B4GALNT1.
  Lactosylceramide sulfate <=> Gangliotriaosylceramide-II3 sulfate. Gangliotriaosylceramide-II3 sulfate + H2O <=> Lactosylceramide sulfate + N-Acetyl-D-galactosamine (R12963, EC 3.2.1.52). Catalysed by hexosaminidase: HEXA, HEXB.
  Lactosylceramide <=> Lactosylceramide sulfate. Lactosylceramide sulfate + H2O <=> Lactosylceramide + Sulfate (R12961, EC 3.1.6.8). Catalysed by arylsulfatase A: ARSA.
  Glutathione <=> Cys-Gly. Glutathione + H2O <=> Cys-Gly + L-Glutamate (R00494, EC 3.4.19.13). Catalysed by gamma-glutamyltranspeptidase / glutathione hydrolase: GGT7 (136368346); gamma-glutamyltranspeptidase / glutathione hydrolase / leukotriene-C4 hydrolase: GGT5 (136368817), GGT1 (136368819).
  Cys-Gly <=> Glycine + L-Cysteine. Cys-Gly + H2O <=> L-Cysteine + Glycine (R00899, EC 3.4.11.1, 3.4.11.2). Catalysed by aminopeptidase N: ANPEP (136366866); cytosol aminopeptidase: LAP3 (136360165).
  Glutathione <=> (5-L-Glutamyl)-L-amino acid. Glutathione + L-Amino acid <=> Cys-Gly + (5-L-Glutamyl)-L-amino acid (R01262, EC 2.3.2.2). Catalysed by gamma-glutamyltranspeptidase / glutathione hydrolase: GGT7; gamma-glutamyltranspeptidase / glutathione hydrolase / leukotriene-C4 hydrolase: GGT5, GGT1.
  (5-L-Glutamyl)-L-amino acid <=> 5-Oxoproline. (5-L-Glutamyl)-L-amino acid <=> 5-Oxoproline + L-Amino acid (R03749, EC 4.3.2.9). Catalysed by gamma-glutamylcyclotransferase: GGCT.
  Glutathione <=> R-S-Glutathione. RX + Glutathione <=> Halide + R-S-Glutathione (R03522, EC 2.5.1.18). Catalysed by prostaglandin-H2 D-isomerase / glutathione transferase: HPGDS (136360576); glutathione S-transferase kappa 1: GSTK1 (136375524); glutathione transferase: LANCL1 (136363309).
  R-S-Glutathione <=> R-S-Cysteinylglycine. R-S-Glutathione + H2O <=> R-S-Cysteinylglycine + L-Glutamate (R03916, EC 2.3.2.2). Catalysed by gamma-glutamyltranspeptidase / glutathione hydrolase: GGT7; gamma-glutamyltranspeptidase / glutathione hydrolase / leukotriene-C4 hydrolase: GGT5, GGT1.
  R-S-Cysteinylglycine <=> S-Substituted L-cysteine. R-S-Cysteinylglycine + H2O <=> S-Substituted L-cysteine + Glycine (R04951, EC 3.4.11.1, 3.4.11.2). Catalysed by aminopeptidase N: ANPEP; cytosol aminopeptidase: LAP3.
  S-Substituted L-cysteine <=> S-Substituted N-acetyl-L-cysteine. Acetyl-CoA + S-Substituted L-cysteine <=> CoA + S-Substituted N-acetyl-L-cysteine (R04950, EC 2.3.1.80). Catalysed by N-acetyltransferase 8: NAT8 (136360340).
  Glutathione disulfide <=> Glutathione. 2 Glutathione + NADP+ <=> Glutathione disulfide + NADPH + H+ (R00115, EC 1.8.1.7). Catalysed by glutathione reductase (NADPH): GSR (136360772).
  Glutathione <=> 5-Oxoproline + Cys-Gly. Glutathione <=> Cys-Gly + 5-Oxoproline (R11861, EC 4.3.2.7). Catalysed by glutathione-specific gamma-glutamylcyclotransferase: CHAC2 (136359730), CHAC1 (136362553).
  Glutathione disulfide <=> Glutathione. Hydrogen peroxide + 2 Glutathione <=> Glutathione disulfide + 2 H2O (R00274, EC 1.11.1.9). Catalysed by glutathione peroxidase: GPX2 (136362316), GPX7 (136365141), 136365990, GPX3 (136367502), GPX8 (136373745).
  Glutathione disulfide <=> Glutathione. Insulin + 2 Glutathione <=> Reduced insulin + Glutathione disulfide (R02824, EC 1.8.4.2). Catalysed by protein-disulfide reductase (glutathione): TXNDC12 (136365150).
  Glutathione disulfide <=> Glutathione. Lipid hydroperoxide + 2 Glutathione <=> Lipid + Glutathione disulfide + 2 H2O (R03167, EC 1.11.1.12). Catalysed by phospholipid-hydroperoxide glutathione peroxidase: GPX4 (136371894).
  Glutathione disulfide <=> Glutathione. Protein dithiol + Glutathione disulfide <=> Protein disulfide + 2 Glutathione (R03915, EC 1.8.4.2). Catalysed by protein-disulfide reductase (glutathione): TXNDC12.
  Glutathione disulfide <=> Glutathione. 2 Glutathione + ROOH <=> Glutathione disulfide + H2O + ROH (R12578, EC 1.11.1.27). Catalysed by peroxiredoxin 6: PRDX6.
  Lc4Cer <=> 3'-isoLM1. CMP-N-acetylneuraminate + Lc4Cer <=> CMP + 3'-isoLM1 (R06153, EC 2.4.3.6). Catalysed by N-acetyllactosaminide alpha-2,3-sialyltransferase (sialyltransferase 6): ST3GAL3 (136364888); beta-galactoside alpha-2,3-sialyltransferase (sialyltransferase 4C): ST3GAL4 (136371114).
  3'-isoLM1 <=> Fuc-3'-isoLM1. GDP-L-fucose + 3'-isoLM1 <=> GDP + Fuc-3'-isoLM1 (R06165, EC 2.4.1.65). Catalysed by galactoside 3(4)-fucosyltransferase 3: 136371785.
  IV2Fuc-Lc4Cer <=> IV2Fuc,III4Fuc-Lc4Cer. GDP-L-fucose + IV2Fuc-Lc4Cer <=> GDP + IV2Fuc,III4Fuc-Lc4Cer (R06163, EC 2.4.1.65). Catalysed by galactoside 3(4)-fucosyltransferase 3: 136371785.
  IV2Fuc-Lc4Cer <=> Type IB glycolipid. UDP-D-galactose + IV2Fuc-Lc4Cer <=> UDP + Type IB glycolipid (R06168, EC 2.4.1.37). Catalysed by histo-blood group ABO system transferase: 136372277.
  Type IB glycolipid <=> BLeb glycolipid. GDP-L-fucose + Type IB glycolipid <=> GDP + BLeb glycolipid (R06164, EC 2.4.1.65). Catalysed by galactoside 3(4)-fucosyltransferase 3: 136371785.
  Paragloboside <=> nLc5Cer. UDP-N-acetyl-D-glucosamine + Paragloboside <=> UDP + nLc5Cer (R05975, EC 2.4.1.149). Catalysed by N-acetyllactosaminide beta-1,3-N-acetylglucosaminyltransferase: B3GNT2 (136359621); beta-1,3-N-acetylglucosaminyltransferase 4: B3GNT4 (136368732).
  nLc5Cer <=> nLc6Cer. UDP-D-galactose + nLc5Cer <=> UDP + nLc6Cer (R06033, EC 2.4.1.-). Catalysed by beta-1,4-galactosyltransferase 1: B4GALT1; beta-1,4-galactosyltransferase 3: B4GALT3, 136375461; beta-1,4-galactosyltransferase 4: B4GALT4.
  nLc6Cer <=> (Gal)3 (Glc)1 (GlcNAc)3 (Cer)1. UDP-N-acetyl-D-glucosamine + nLc6Cer <=> UDP + G00077 (R06189, EC 2.4.1.150). Catalysed by N-acetyllactosaminide beta-1,6-N-acetylglucosaminyltransferase: GCNT2 (136375372).
  Type II B antigen <=> III3,IV2Fuca,IV3Gala-nLc4-Cer. Type II B antigen + GDP-L-fucose <=> III3,IV2Fuca,IV3Gala-nLc4-Cer + GDP (R13174, EC 2.4.1.65). Catalysed by galactoside 3(4)-fucosyltransferase 3: 136371785.
  IV2Fuc-nLc4Cer <=> Type II B antigen. UDP-D-galactose + IV2Fuc-nLc4Cer <=> UDP + Type II B antigen (R06029, EC 2.4.1.37). Catalysed by histo-blood group ABO system transferase: 136372277.
  IV2Fuc-nLc4Cer <=> III3,IV2Fuc-nLc4Cer. GDP-L-fucose + IV2Fuc-nLc4Cer <=> GDP + III3,IV2Fuc-nLc4Cer (R06095, EC 2.4.1.152, 2.4.1.65, 2.4.1.-). Catalysed by galactoside 3(4)-fucosyltransferase 3: 136371785; 4-galactosyl-N-acetylglucosaminide 3-alpha-L-fucosyltransferase: FUT9 (136358400); galactoside alpha-1,3-fucosyltransferase 4: FUT4 (136375681).
  Paragloboside <=> III3Fuc-nLc4Cer. GDP-L-fucose + Paragloboside <=> GDP + III3Fuc-nLc4Cer (R06025, EC 2.4.1.152, 2.4.1.65, 2.4.1.-). Catalysed by galactoside 3(4)-fucosyltransferase 3: 136371785; 4-galactosyl-N-acetylglucosaminide 3-alpha-L-fucosyltransferase: FUT9; galactoside alpha-1,3-fucosyltransferase 4: FUT4.
  Paragloboside <=> IV4Gala-nLc4-Cer. UDP-D-galactose + Paragloboside <=> UDP + IV4Gala-nLc4-Cer (R11375, EC 2.4.1.228). Catalysed by lactosylceramide 4-alpha-galactosyltransferase: 136360924, 136361605.
  Paragloboside <=> PX2. UDP-N-acetyl-D-galactosamine + Paragloboside <=> UDP + PX2 (R11378, EC 2.4.1.79). Catalysed by galactosylgalactosylglucosylceramide beta-D-acetylgalactosaminyltransferase: B3GALNT1.
  Dolichyl diphosphate <=> Dolichyl phosphate. Dolichyl diphosphate + H2O <=> Dolichyl phosphate + Orthophosphate (R01004, EC 3.6.1.43). Catalysed by dolichyldiphosphatase: DOLPP1 (136369728).
  Peptide <=> L-Proline. Peptide + H2O <=> L-Proline + Peptide (R00135, EC 3.4.11.5). Catalysed by cytosol aminopeptidase: LAP3.
  Pyridoxal <=> Pyridoxal phosphate. Pyridoxal phosphate + H2O <=> Pyridoxal + Orthophosphate (R00173, EC 3.1.3.74). Catalysed by pyridoxal phosphatase: PDXP; pyridoxal phosphate phosphatase PHOSPHO2: PHOSPHO2.
  P1,P3-Bis(5'-adenosyl) triphosphate <=> ADP. P1,P3-Bis(5'-adenosyl) triphosphate + H2O <=> ADP + AMP (R00187, EC 3.6.1.29). Catalysed by bis(5'-adenosyl)-triphosphatase: FHIT (136365863); ectonucleotide pyrophosphatase/phosphodiesterase family member 4: ENPP4 (136358712).
  4-Hydroxy-2-oxoglutarate <=> Glyoxylate. 4-Hydroxy-2-oxoglutarate <=> Pyruvate + Glyoxylate (R00470, EC 4.1.3.16). Catalysed by 4-hydroxy-2-oxoglutarate aldolase: HOGA1.
  L-Asparagine <=> L-Aspartate. L-Asparagine + H2O <=> L-Aspartate + Ammonia (R00485, EC 3.5.1.1). Catalysed by L-asparaginase / beta-aspartyl-peptidase: ASRGL1 (136358877).
  L-Asparagine <=> L-Aspartate. ATP + L-Aspartate + L-Glutamine + H2O <=> AMP + Diphosphate + L-Asparagine + L-Glutamate (R00578, EC 6.3.5.4). Catalysed by asparagine synthase (glutamine-hydrolysing): ASNS (136360506).
  ITP <=> IDP. ITP + H2O <=> IDP + Orthophosphate (R00719, EC 3.6.1.5). Catalysed by apyrase: ENTPD3, ENTPD1, ENTPD8, 136369633, 136369634.
  IDP <=> IMP. IDP + H2O <=> IMP + Orthophosphate (R00961, EC 3.6.1.5, 3.6.1.6). Catalysed by apyrase: ENTPD3, ENTPD1, ENTPD8, 136369633, 136369634; ectonucleoside triphosphate diphosphohydrolase 5/6: ENTPD6, ENTPD5; soluble calcium-activated nucleotidase 1: CANT1; ectonucleoside triphosphate diphosphohydrolase 4: ENTPD4.
  ITP <=> IMP. ITP + H2O <=> IMP + Diphosphate (R00720, EC 3.6.1.66). Catalysed by XTP/dITP diphosphohydrolase: ITPA.
  ITP <=> IDP. ATP + IDP <=> ADP + ITP (R00722, EC 2.7.4.6). Catalysed by adenylate/nucleoside-diphosphate kinase: AK9.
  Ethanol <=> Acetaldehyde. Ethanol + NADP+ <=> Acetaldehyde + NADPH + H+ (R00746, EC 1.1.1.2). Catalysed by alcohol dehydrogenase (NADP+): AKR1A1.
  Ethanol <=> Acetaldehyde. Ethanol + NAD+ <=> Acetaldehyde + NADH + H+ (R00754, EC 1.1.1.1). Catalysed by S-(hydroxymethyl)glutathione dehydrogenase / alcohol dehydrogenase: 136360557; alcohol dehydrogenase 1/7: 136360563, 136360565, 136360566.
  D-Sorbitol <=> D-Fructose. D-Sorbitol + NAD+ <=> D-Fructose + NADH + H+ (R00875, EC 1.1.1.14). Catalysed by L-iditol 2-dehydrogenase: SORD.
  beta-Alanyl-L-arginine <=> beta-Alanine. ATP + L-Arginine + beta-Alanine <=> ADP + Orthophosphate + beta-Alanyl-L-arginine (R00912, EC 6.3.2.11). Catalysed by carnosine synthase: CARNS1.
  P1,P4-Bis(5'-uridyl) tetraphosphate <=> UTP. P1,P4-Bis(5'-uridyl) tetraphosphate + H2O <=> UTP + UMP (R00969, EC 3.6.1.17). Catalysed by bis(5'-nucleosidyl)-tetraphosphatase: NUDT2.
  Dolichyl phosphate D-mannose <=> GDP-mannose + Dolichyl phosphate. GDP-mannose + Dolichyl phosphate <=> GDP + Dolichyl phosphate D-mannose (R01009, EC 2.4.1.83). Catalysed by dolichol-phosphate mannosyltransferase: DPM1 (136368636); dolichol phosphate-mannose biosynthesis regulatory protein: DPM2; dolichol-phosphate mannosyltransferase subunit 3: DPM3 (136373073).
  D-Ribose <=> D-Ribose 5-phosphate. ATP + D-Ribose <=> ADP + D-Ribose 5-phosphate (R01051, EC 2.7.1.15). Catalysed by ribokinase: RBKS (136359426).
  ADP-ribose <=> D-Ribose 5-phosphate. ADP-ribose + H2O <=> AMP + D-Ribose 5-phosphate (R01054, EC 3.6.1.13, 3.6.1.53). Catalysed by manganese-dependent ADP-ribose/CDP-alcohol diphosphatase: ADPRM (136369361); ADP-ribose diphosphatase / 8-oxo-dGDP phosphatase / ADP-D-ribose pyrophosphorylase: NUDT5 (136361123); ADP-ribose diphosphatase: NUDT9 (136360620).
  Histamine <=> L-Histidine. L-Histidine <=> Histamine + CO2 (R01167, EC 4.1.1.22). Catalysed by histidine decarboxylase: HDC (136367028).
  P1,P4-Bis(5'-guanosyl) tetraphosphate <=> GTP. P1,P4-Bis(5'-guanosyl) tetraphosphate + H2O <=> GTP + GMP (R01232, EC 3.6.1.17). Catalysed by bis(5'-nucleosidyl)-tetraphosphatase: NUDT2.
  2-Oxosuccinamate <=> Oxaloacetate. 2-Oxosuccinamate + H2O <=> Oxaloacetate + Ammonia (R00348, EC 3.5.1.3). Catalysed by omega-amidase: NIT2.
  Acyl-[acyl-carrier protein] <=> trans-2,3-Dehydroacyl-[acyl-carrier protein]. Acyl-[acyl-carrier protein] + NADP+ <=> trans-2,3-Dehydroacyl-[acyl-carrier protein] + NADPH + H+ (R01404, EC 1.3.1.-). Catalysed by fatty acid synthase, animal type: FASN; mitochondrial enoyl-[acyl-carrier protein] reductase / trans-2-enoyl-CoA reductase: MECR.
  D-Xylose <=> Xylitol. Xylitol + NADP+ <=> D-Xylose + NADPH + H+ (R01431, EC 1.1.1.21). Catalysed by aldehyde reductase: 136361552.
  Cob(I)alamin <=> Cobamide coenzyme. ATP + Cob(I)alamin <=> Triphosphate + Cobamide coenzyme (R01492, EC 2.5.1.17). Catalysed by cob(I)alamin adenosyltransferase: MMAB.
  Deoxycytidine <=> dCMP. dCMP + H2O <=> Deoxycytidine + Orthophosphate (R01664, EC 3.1.3.5, 3.1.3.89). Catalysed by 5'-nucleotidase: NT5C1B, 136362422, NT5C2, NT5M, NT5C, NT5C1A, 136372522; 5'-deoxynucleotidase: HDDC2; 5'-nucleotidase: NT5E.
  Deoxycytidine <=> dCMP. ATP + Deoxycytidine <=> ADP + dCMP (R01666, EC 2.7.1.74). Catalysed by deoxycitidine/deoxyadenosine/deoxyguanosine kinase: DCK, 136367472.
  Butanoic acid <=> Butanoyl-CoA. ATP + Butanoic acid + CoA <=> AMP + Diphosphate + Butanoyl-CoA (R01176, EC 6.2.1.2). Catalysed by medium-chain acyl-CoA synthetase: 136367827.
  Pyridoxal <=> 4-Pyridoxate. Pyridoxal + Oxygen + H2O <=> 4-Pyridoxate + Hydrogen peroxide (R01709, EC 1.2.3.1). Catalysed by aldehyde oxidase: AOX1.
  Pyridoxal <=> Pyridoxamine. Pyridoxamine + H2O + Oxygen <=> Pyridoxal + Ammonia + Hydrogen peroxide (R01710, EC 1.4.3.5). Catalysed by pyridoxamine 5'-phosphate oxidase: PNPO.
  Pyridoxal <=> Pyridoxine. Pyridoxine + Oxygen <=> Pyridoxal + Hydrogen peroxide (R01711, EC 1.4.3.5). Catalysed by pyridoxamine 5'-phosphate oxidase: PNPO.
  (R)-S-Lactoylglutathione <=> (R)-Lactate. (R)-S-Lactoylglutathione + H2O <=> Glutathione + (R)-Lactate (R01736, EC 3.1.2.6). Catalysed by hydroxyacylglutathione hydrolase: 136367979.
  D-Sorbitol <=> alpha-D-Glucose. D-Sorbitol + NADP+ <=> alpha-D-Glucose + NADPH + H+ (R01787, EC 1.1.1.21). Catalysed by aldehyde reductase: 136361552.
  Sedoheptulose <=> Sedoheptulose 7-phosphate. ATP + Sedoheptulose <=> ADP + Sedoheptulose 7-phosphate (R01844, EC 2.7.1.14). Catalysed by sedoheptulokinase: SHPK (136370166).
  D-Glucosamine <=> D-Glucosamine 6-phosphate. ATP + D-Glucosamine <=> ADP + D-Glucosamine 6-phosphate (R01961, EC 2.7.1.1). Catalysed by hexokinase: HK1, 136364421, HK3, HK2.
  Imidazole-4-acetaldehyde <=> Imidazole-4-acetate. Imidazole-4-acetaldehyde + NAD+ + H2O <=> Imidazole-4-acetate + NADH + H+ (R04065, EC 1.2.1.3). Catalysed by aldehyde dehydrogenase (NAD+): ALDH2, 136370175; aldehyde dehydrogenase family 9 member A1: ALDH9A1; aldehyde dehydrogenase family 7 member A1: ALDH7A1.
  Histamine <=> N-Methylhistamine. S-Adenosyl-L-methionine + Histamine <=> S-Adenosyl-L-homocysteine + N-Methylhistamine (R02155, EC 2.1.1.8). Catalysed by histamine N-methyltransferase: 136363719.
  5alpha-Pregnane-3,20-dione <=> Progesterone. 5alpha-Pregnane-3,20-dione + NADP+ <=> Progesterone + NADPH + H+ (R02208, EC 1.3.1.22). Catalysed by 3-oxo-5-alpha-steroid 4-dehydrogenase 1: SRD5A1; 3-oxo-5-alpha-steroid 4-dehydrogenase 2: SRD5A2; 3-oxo-5-alpha-steroid 4-dehydrogenase 3 / polyprenol reductase: SRD5A3.
  Prostaglandin H2 <=> Prostaglandin G2. Prostaglandin H2 + Acceptor + H2O <=> Prostaglandin G2 + Reduced acceptor (R00073, EC 1.14.99.1). Catalysed by prostaglandin-endoperoxide synthase 1: PTGS1 (136369844); prostaglandin-endoperoxide synthase 2: PTGS2 (136364697).
  Prostaglandin G2 <=> Arachidonate. Arachidonate + 2 Oxygen <=> Prostaglandin G2 (R01590, EC 1.14.99.1). Catalysed by prostaglandin-endoperoxide synthase 1: PTGS1; prostaglandin-endoperoxide synthase 2: PTGS2.
  Arachidonate <=> Phosphatidylcholine. Phosphatidylcholine + H2O <=> 1-Acyl-sn-glycero-3-phosphocholine + Arachidonate (R01317, EC 3.1.1.4). Catalysed by secretory phospholipase A2: PLA2G12A, PLA2G12B, PLA2G10, PLA2G1B, PLA2G3, PROCA1, 136370662, 136370791, 136370792, 136370907, 136373478; phospholipase B1, membrane-associated: PLB1; cytosolic phospholipase A2: 136362574, 136362577, 136362586; calcium-independent phospholipase A2: PLA2G6.
  12(S)-HPETE <=> Hepoxilin A3 (R07039, EC 5.4.4.7). Catalysed by hydroperoxy icosatetraenoate dehydratase/isomerase: 136373122.
  12(S)-HPETE <=> Hepoxilin B3 (R07040, EC 5.4.4.7). Catalysed by hydroperoxy icosatetraenoate dehydratase/isomerase: 136373122.
  Arachidonate <=> 14,15-EET. Arachidonate + Oxygen + NADPH + H+ <=> 14,15-EET + NADP+ + H2O (R07048, EC 1.14.14.1). Catalysed by cytochrome P450 family 2 subfamily J: 136365095.
  Arachidonate <=> 11,12-EET. Arachidonate + Oxygen + NADPH + H+ <=> 11,12-EET + NADP+ + H2O (R07050, EC 1.14.14.1). Catalysed by cytochrome P450 family 2 subfamily J: 136365095.
  Arachidonate <=> 8,9-EET. Arachidonate + Oxygen + NADPH + H+ <=> 8,9-EET + NADP+ + H2O (R07051, EC 1.14.14.1). Catalysed by cytochrome P450 family 2 subfamily J: 136365095.
  Arachidonate <=> 5,6-EET. Arachidonate + Oxygen + NADPH + H+ <=> 5,6-EET + NADP+ + H2O (R07052, EC 1.14.14.1). Catalysed by cytochrome P450 family 2 subfamily J: 136365095.
  Prostaglandin D2 <=> Prostaglandin H2. Prostaglandin H2 <=> Prostaglandin D2 (R02266, EC 5.3.99.2). Catalysed by prostaglandin-H2 D-isomerase: 136369642; prostaglandin-H2 D-isomerase / glutathione transferase: HPGDS.
  Thromboxane A2 <=> Prostaglandin H2. Prostaglandin H2 <=> Thromboxane A2 (R02268, EC 5.3.99.5). Catalysed by thromboxane-A synthase: TBXAS1 (136361691).

This pathway is Metabolic pathways - Sylvia atricapilla (blackcap).
KEGG pathway sati01100
